De Novo Triacylglycerol Biosynthesis TG(22:0/12:0/i-14:0) (SMP0109767, PW110810)

Organism: Bos taurus
Category: Metabolic
Propagated by homology from PW036937

Reactions
1. NADH + Dihydroxyacetone phosphate + Hydrogen Ion => NAD + Glycerol 3-phosphate; enzyme: Glycerol-3-phosphate dehydrogenase [NAD(+)], cytoplasmic (GPD1)
2. Docosanoyl-CoA + Glycerol 3-phosphate => Coenzyme A + LPA(22:0/0:0); enzyme: Dihydroxyacetone phosphate acyltransferase (GNPAT)
3. Transport: LPA(22:0/0:0) [Mitochondrial Outer Membrane] => LPA(22:0/0:0) [Endoplasmic Reticulum Membrane]
4. Lauroyl-CoA + LPA(22:0/0:0) => Coenzyme A + PA(22:0/12:0); enzyme: 1-acyl-sn-glycerol-3-phosphate acyltransferase alpha (AGPAT1)
5. Water + PA(22:0/12:0) => DG(22:0/12:0/0:0) + Phosphate; enzyme: Lipin 1 (LPIN1)
6. DG(22:0/12:0/0:0) + Isotetradecanoyl-CoA => Coenzyme A + TG(22:0/12:0/i-14:0); enzyme: Diacylglycerol O-acyltransferase 1 (DGAT1)

Linked pathways
Glycolysis via Dihydroxyacetone phosphate

Proteins
Glycerol-3-phosphate dehydrogenase [NAD(+)], cytoplasmic (GPD1, Q5EA88); Dihydroxyacetone phosphate acyltransferase (GNPAT, A4IF87); Lipin 1 (LPIN1, E1BPE8); Diacylglycerol O-acyltransferase 1 (DGAT1, Q8MK44); 1-acyl-sn-glycerol-3-phosphate acyltransferase alpha (AGPAT1, Q95JH2)

Metabolites
Coenzyme A; DG(22:0/12:0/0:0); Dihydroxyacetone phosphate; Docosanoyl-CoA; Glycerol 3-phosphate; Hydrogen Ion; Isotetradecanoyl-CoA; LPA(22:0/0:0); Lauroyl-CoA; NAD; NADH; PA(22:0/12:0); Phosphate; TG(22:0/12:0/i-14:0); Water

Summary
A triglyceride (TG, triacylglycerol, TAG, or triacylglyceride) is an ester derived from glycerol and three fatty acids. Triglycerides are the main constituents of body fat in humans and other animals, as well as vegetable fat. They are also present in the blood to enable the bidirectional transference of adipose fat and blood glucose from the liver, and are a major component of human skin oils (Wikipedia). De novo biosynthesis of triglycerides is also known as the phosphatidic acid pathway, and it is mainly associated with the liver and adipose tissue. All membrane-localized enzymes are coloured dark green in the image. First, dihydroxyacetone phosphate (or glycerone phosphate) from glycolysis is used by the cytosolic enzyme glycerol-3-phosphate dehydrogenase [NAD(+)] to synthesize sn-glycerol 3-phosphate. Second, the mitochondrial outer membrane enzyme glycerol-3-phosphate acyltransferase esterifies an acyl-group to the sn-1 position of sn-glycerol 3-phosphate to form 1-acyl-sn-glycerol 3-phosphate (lysophosphatidic acid or LPA). The next three steps are localized to the endoplasmic reticulum membrane. The enzyme 1-acyl-sn-glycerol-3-phosphate acyltransferase converts LPA into phosphatidic acid (1,2-diacyl-sn-glycerol 3-phosphate) by esterifying an acyl-group to the sn-2 position of the glycerol backbone. Next, magnesium-dependent phosphatidate phosphatase catalyzes the conversion of phosphatidic acid into diacylglycerol. Last, the enzyme diacylglycerol O-acyltransferase synthesizes triacylglycerol from diacylglycerol and a fatty acyl-CoA.

References
PMID 8944226